Purine and Pyrimidine Biosynthesis in Escherichia coli (genome 562.64246)
Subsystem of BiGGr 562_64246, a genome-scale metabolic model of Escherichia coli (genome 562.64246). It holds 26 reactions and 21 genes.
The model file names no subsystems; reactions are grouped by the subsystem or pathway that their identifiers have in BiGG, VMH, KEGG or MetaCyc, so a group may be only a fragment of its pathway.

1. dihydroorotase (DHORTS), EC 3.5.2.3
   (S)-dihydroorotate + H2O <-> N-carbamoyl-L-aspartate(2-) + hydron  (cytosol)
   Genes: GGCOJIHN_01268

2. orotidine-5'-phosphate decarboxylase (OMPDC), EC 4.1.1.23
   hydron + orotidine 5'-phosphate(3-) -> CO2 + uridine 5'-monophosphate(2-)  (cytosol)
   Genes: GGCOJIHN_01030

3. GMP reductase (GMPR), EC 1.7.1.7
   guanosine 5'-monophosphate(2-) + 2 hydron + NADPH(4-) -> IMP(2-) + NADP(3-) + ammonium  (cytosol)
   Genes: GGCOJIHN_02633

4. IMP cyclohydrolase (IMPC), EC 2.1.2.3, 3.5.4.10
   H2O + IMP(2-) <-> 5-formamido-1-(5-phospho-D-ribosyl)imidazole-4-carboxamide(2-)  (cytosol)
   Genes: GGCOJIHN_03248

5. phosphoribosylaminoimidazolecarboxamide formyltransferase (AICART), EC 2.1.2.3
   (6R)-10-formyltetrahydrofolate(2-) + 5-amino-1-(5-phospho-D-ribosyl)imidazole-4-carboxamide(2-) <-> 5-formamido-1-(5-phospho-D-ribosyl)imidazole-4-carboxamide(2-) + (6S)-5,6,7,8-tetrahydrofolate(2-)  (cytosol)
   Genes: GGCOJIHN_03248

6. phosphoribosylglycinamide formyltransferase (GARFT), EC 2.1.2.2
   (6R)-10-formyltetrahydrofolate(2-) + N(1)-(5-phospho-beta-D-ribosyl)glycinamide(1-) <-> N(2)-formyl-N(1)-(5-phospho-beta-D-ribosyl)glycinamide(2-) + hydron + (6S)-5,6,7,8-tetrahydrofolate(2-)  (cytosol)
   Genes: GGCOJIHN_04903

7. phosphoribosylformylglycinamidine synthase (PRFGS), EC 6.3.5.3
   ATP(4-) + N(2)-formyl-N(1)-(5-phospho-beta-D-ribosyl)glycinamide(2-) + L-glutamine + H2O -> ADP(3-) + 2-formamido-N(1)-(5-O-phosphonato-beta-D-ribosyl)acetamidine + L-glutamate(1-) + hydron + phosphate  (cytosol)
   Genes: GGCOJIHN_04845

8. phosphoribosylglycinamide synthase (PRAGSr), EC 6.3.4.13
   ATP(4-) + glycine + 5-phospho-beta-D-ribosylaminium(1-) <-> ADP(3-) + N(1)-(5-phospho-beta-D-ribosyl)glycinamide(1-) + hydron + phosphate  (cytosol)
   Genes: GGCOJIHN_03249

9. GAR transformylase-T (GART), EC 2.1.2, 2.1.2.-
   ATP(4-) + formate + N(1)-(5-phospho-beta-D-ribosyl)glycinamide(1-) -> ADP(3-) + N(2)-formyl-N(1)-(5-phospho-beta-D-ribosyl)glycinamide(2-) + hydron + phosphate  (cytosol)
   Genes: GGCOJIHN_00261

10. IMP dehydrogenase (IMPD), EC 1.1.1.205
   H2O + IMP(2-) + NAD(1-) -> hydron + NADH(2-) + 5'-xanthylate(2-)  (cytosol)
   Genes: GGCOJIHN_04894

11. GMP synthase (GMPS2), EC 6.3.5.2
   ATP(4-) + L-glutamine + H2O + 5'-xanthylate(2-) -> adenosine 5'-monophosphate(2-) + L-glutamate(1-) + guanosine 5'-monophosphate(2-) + 2 hydron + diphosphate(3-)  (cytosol)
   Genes: GGCOJIHN_04895

12. adenylsuccinate lyase (ADSL1r), EC 4.3.2.2
   N(6)-(1,2-dicarboxylatoethyl)-AMP(4-) <-> adenosine 5'-monophosphate(2-) + fumarate(2-)  (cytosol)
   Genes: GGCOJIHN_00053

13. adenylosuccinate lyase (ADSL2r), EC 4.3.2.2
   SAICAR(4-) <-> 5-amino-1-(5-phospho-D-ribosyl)imidazole-4-carboxamide(2-) + fumarate(2-)  (cytosol)
   Genes: GGCOJIHN_00053

14. Fumarate dependent DHORD (DHORDfum), EC 1.3.98.1
   (S)-dihydroorotate + fumarate(2-) -> orotate + succinate(2-)  (cytosol)

15. orotate phosphoribosyltransferase (ORPT), EC 2.4.2.10
   orotidine 5'-phosphate(3-) + diphosphate(3-) <-> orotate + 5-O-phosphonato-alpha-D-ribofuranosyl diphosphate(5-)  (cytosol)
   Genes: GGCOJIHN_03633

16. glutamine phosphoribosyldiphosphate amidotransferase (GLUPRT), EC 2.4.2.14
   L-glutamine + H2O + 5-O-phosphonato-alpha-D-ribofuranosyl diphosphate(5-) -> L-glutamate(1-) + diphosphate(3-) + 5-phospho-beta-D-ribosylaminium(1-)  (cytosol)
   Genes: GGCOJIHN_05161

17. GMP synthase (GMPS), EC 6.3.5.2
   ATP(4-) + ammonium + 5'-xanthylate(2-) -> adenosine 5'-monophosphate(2-) + guanosine 5'-monophosphate(2-) + 2 hydron + diphosphate(3-)  (cytosol)
   Genes: GGCOJIHN_04895

18. adenylosuccinate synthase (ADSS), EC 6.3.4.4
   L-aspartate(1-) + GTP(4-) + IMP(2-) -> N(6)-(1,2-dicarboxylatoethyl)-AMP(4-) + GDP(3-) + 2 hydron + phosphate  (cytosol)
   Genes: GGCOJIHN_03009

19. dihydroorotic acid (menaquinone-8) (DHORD5)
   (S)-dihydroorotate + menaquinone-8 -> menaquinol-8 + orotate  (cytosol)
   Genes: GGCOJIHN_01642

20. phosphoribosylaminoimidazole carboxylase (mutase rxn) (AIRC3), EC 5.4.99.18
   5-amino-1-(5-phosphonato-D-ribosyl)imidazole-4-carboxylate <-> 5-carboxylatoamino-1-(5-O-phosphonato-D-ribosyl)imidazole(3-)  (cytosol)
   Genes: GGCOJIHN_02188

21. dihydoorotic acid dehydrogenase (quinone8) (DHORD2)
   (S)-dihydroorotate + ubiquinone-8 -> orotate + ubiquinol-8  (cytosol)
   Genes: GGCOJIHN_01642

22. CTP synthase (glutamine) (CTPS2), EC 6.3.4.2
   ATP(4-) + L-glutamine + H2O + UTP(4-) -> ADP(3-) + CTP(4-) + L-glutamate(1-) + 2 hydron + phosphate  (cytosol)
   Genes: GGCOJIHN_04570

23. phosphoribosylaminoimidazolesuccinocarboxamide synthase (PRASCSi), EC 6.3.2.6
   5-amino-1-(5-phosphonato-D-ribosyl)imidazole-4-carboxylate + L-aspartate(1-) + ATP(4-) -> SAICAR(4-) + ADP(3-) + hydron + phosphate  (cytosol)
   Genes: GGCOJIHN_04928

24. yUMP synthetase (YUMPS)
   D-ribofuranose 5-phosphate(2-) + uracil <-> H2O + pseudouridine 5'-phosphate(2-)  (cytosol)
   Genes: GGCOJIHN_05381

25. pseudouridine kinase (PSURIK)
   ATP(4-) + pseudouridine -> ADP(3-) + hydron + pseudouridine 5'-phosphate(2-)  (cytosol)
   Genes: GGCOJIHN_05380

26. Purine Nucleoside Phorphoramidase (PNSPA)
   N(epsilon)-(5'-guanylyl)-N(alpha)-acetyl-L-lysine methyl ester(1-) + H2O -> guanosine 5'-monophosphate(2-) + N(alpha)-acetyl-L-lysine methyl ester(1+)  (cytosol)
   Genes: GGCOJIHN_01228

Genes: GGCOJIHN_01268, GGCOJIHN_01030, GGCOJIHN_01642, GGCOJIHN_03633, GGCOJIHN_03248, GGCOJIHN_04894, GGCOJIHN_02188, GGCOJIHN_00053, GGCOJIHN_04570, GGCOJIHN_03009, GGCOJIHN_04895, GGCOJIHN_00261, GGCOJIHN_05161, GGCOJIHN_02633, GGCOJIHN_04903, GGCOJIHN_03249, GGCOJIHN_04845, GGCOJIHN_04928, GGCOJIHN_05381, GGCOJIHN_05380, GGCOJIHN_01228